Nicotinate and nicotinamide metabolism in Lactobacillus gasseri
Subsystem of Lactobacillus gasseri 202-4 (Tjmoutinho/Lactobacillus), a genome-scale metabolic model of Lactobacillus gasseri. It holds 10 reactions and 8 genes.
The model file names no subsystems; reactions are grouped by the subsystem or pathway that their identifiers have in BiGG, VMH, KEGG or MetaCyc, so a group may be only a fragment of its pathway.

reaction | equation | compartment | EC | gene rule | PMID
rxn00938_c: Nicotinamide amidohydrolase | H2O + Nicotinamide -> NH3 + Niacin | cytosol | 3.5.1.19, 3.5.1.4 | 630527_._3_._peg_._842 | -
rxn01265_c: Nicotinate D-ribonucleotide:diphosphate phosphoribosyltransferase | PPi + Nicotinate ribonucleotide <-> PRPP + Niacin | cytosol | 2.4.2.11 | 630527_._3_._peg_._1619 | -
rxn02402_c: Nicotinate-nucleotide:pyrophosphate phosphoribosyltransferase (carboxylating) | H+ + PRPP + Quinolinate -> CO2 + PPi + Nicotinate ribonucleotide | cytosol | 2.4.2.19 | 630527_._3_._peg_._371 | -
rxn02400_c: Nicotinate D-ribonucleotide phosphohydrolase | H2O + Nicotinate ribonucleotide -> Phosphate + Nicotinate D-ribonucleoside | cytosol | 3.1.3.5 | 630527_._3_._peg_._1451 | -
rxn02155_c: ATP:nicotinamide-nucleotide adenylyltransferase | ATP + Nicotinate ribonucleotide <-> PPi + Deamido-NAD | cytosol | 2.7.7.1, 2.7.7.18 | 630527_._3_._peg_._1236 or 630527_._3_._peg_._1236 | -
rxn00138_c: deamido-NAD+:ammonia ligase (AMP-forming) | ATP + NH3 + Deamido-NAD -> NAD + PPi + AMP + 2 H+ | cytosol | 6.3.1.5, 6.3.5.1 | 630527_._3_._peg_._1618 | -
rxn00077_c: ATP:NAD+ 2'-phosphotransferase | ATP + NAD <-> NADP + ADP + H+ | cytosol | 2.7.1.23 | 630527_._3_._peg_._1039 | -
rxn01670_c: Nicotinamide ribonucleotide phosphohydrolase | H2O + Nicotinamide ribonucleotide -> Phosphate + N-Ribosylnicotinamide | cytosol | 3.1.3.5 | 630527_._3_._peg_._1451 | -
rxn01671_c: ATP:N-ribosylnicotinamide 5'-phosphotransferase | ATP + N-Ribosylnicotinamide <-> ADP + H+ + Nicotinamide ribonucleotide | cytosol | 2.7.1.22 | 630527_._3_._peg_._129 | -
rxn00105_c: ATP:nicotinamide-nucleotide adenylyltransferase | ATP + Nicotinamide ribonucleotide <-> NAD + PPi | cytosol | 2.7.7.1, 2.7.7.18 | 630527_._3_._peg_._1236 | -